One subsystem of AGORA2 Escherichia coli P0304777 9, a genome-scale metabolic model of Escherichia coli P0304777 9, version 2.01: 28 reactions and 17 genes.

1. oxidoreductase, EC 1.14.13.-
   2-Octaprenyl-3-methyl-6-methoxy-1,4-benzoquinone + Nicotinamide adenine dinucleotide phosphate - reduced + O2 → Water + Nicotinamide adenine dinucleotide phosphate + 2-Octaprenyl-3-methyl-5-hydroxy-6-methoxy-1,4-benzoquinone  (cytosol)
   Genes: 1116170.3.693_16.peg

2. 3-demethylubiquinone-9 3-o-methyltransferase, EC 2.1.1.64
   S-Adenosyl-L-methionine + 2-Octaprenyl-3-methyl-5-hydroxy-6-methoxy-1,4-benzoquinone ⇌ S-Adenosyl-L-homocysteine + Ubiquinone-8  (cytosol)
   Genes: 1116170.3.2352_11.peg or 1116170.3.2352_11.peg

3. S-adenosylmethione,2-demthylmenaquinone methyltransferase (menaquinone 7)
   S-Adenosyl-L-homocysteine + Menaquinol 7 + Nicotinamide adenine dinucleotide phosphate → 2-Demethylmenaquinone 7 + S-Adenosyl-L-methionine + Nicotinamide adenine dinucleotide phosphate - reduced  (cytosol)

4. 1,4-dihydroxy-2-naphthoate polyprenyltransferase, EC 2.5.1.74
   2-Demethylmenaquinone 7 + Carbon dioxide + Nicotinamide adenine dinucleotide - reduced + Diphosphate → 1,4-Dihydroxy-2-naphthoate + all-trans-Heptaprenyl diphosphate + Nicotinamide adenine dinucleotide  (cytosol)

5. 1,4-dihydroxy-2-naphthoate octaprenyltransferase
   1,4-Dihydroxy-2-naphthoate + all-trans-Octaprenyl diphosphate → 2-Demethylmenaquinone 8 + Carbon dioxide + proton + Diphosphate  (cytosol)
   Genes: 1116170.3.4128.peg

6. S-adenosylmethione:2-demthylmenaquinone methyltransferase (menaquinone 8)
   2-Demethylmenaquinone 8 + S-Adenosyl-L-methionine ⇌ S-Adenosyl-L-homocysteine + proton + Menaquinone 8  (cytosol)
   Genes: 1116170.3.4029.peg

7. 1,4-dihydroxy-2-naphthoate octaprenyltransferase, EC 2.5.1.74
   1,4-Dihydroxy-2-naphthoate + proton + all-trans-Octaprenyl diphosphate → 2-Demethylmenaquinol 8 + Carbon dioxide + Diphosphate  (cytosol)

8. S-adenosylmethione:2-demthylmenaquinole methyltransferase (menaquinone 8), EC 2.1.1.163
   2-Demethylmenaquinol 8 + S-Adenosyl-L-methionine → S-Adenosyl-L-homocysteine + proton + Menaquinol 8  (cytosol)

9. 3-Dimethylubiquinonol 3-methyltransferase, EC 2.1.1.64
   2-Octaprenyl-3-methyl-5-hydroxy-6-methoxy-1,4-benzoquinol + S-Adenosyl-L-methionine → S-Adenosyl-L-homocysteine + proton + Ubiquinol-8  (cytosol)

10. 2-octaprenyl-6-hydroxyphenol methylase, EC 2.1.1.222, 2.1.1.64
   2-Octaprenyl-6-hydroxyphenol + S-Adenosyl-L-methionine → 2-Octaprenyl-6-methoxyphenol + S-Adenosyl-L-homocysteine + proton  (cytosol)
   Genes: 1116170.3.2352_11.peg or 1116170.3.2352_11.peg

11. 2-octaprenyl-6-methoxyphenol hydroxylase, EC 1.14.13.-
   2-Octaprenyl-6-methoxyphenol + O2 → 2-Octaprenyl-6-methoxy-1,4-benzoquinone + Water  (cytosol)
   Genes: 1116170.3.3039.peg

12. 2-octaprenyl-6-methoxyphenol hydroxylase (anaerobic), EC 1.14.13.-
   2-Octaprenyl-6-methoxyphenol + 2 ATP + 3 Water + Nicotinamide adenine dinucleotide → 2-Octaprenyl-6-methoxy-1,4-benzoquinol + 2 ADP + 3 proton + Nicotinamide adenine dinucleotide - reduced + 2 hydrogenphosphate  (cytosol)

13. 2-Octaprenyl-6-methoxy-benzoquinol methylase, EC 2.1.1.201
   2-Octaprenyl-6-methoxy-1,4-benzoquinol + S-Adenosyl-L-methionine → 2-Octaprenyl-3-methyl-6-methoxy- 1,4-benzoquinol + S-Adenosyl-L-homocysteine + proton  (cytosol)

14. 2-Octaprenyl-3-methyl-6-methoxy-1,4-benzoquinol hydroxylase (anaerobic), EC 1.14.13.-
   2-Octaprenyl-3-methyl-6-methoxy- 1,4-benzoquinol + 2 ATP + 3 Water + Nicotinamide adenine dinucleotide → 2-Octaprenyl-3-methyl-5-hydroxy-6-methoxy-1,4-benzoquinol + 2 ADP + 3 proton + Nicotinamide adenine dinucleotide - reduced + 2 hydrogenphosphate  (cytosol)

15. Chorismate pyruvate lyase, EC 4.1.3.40
   chorismate → 4-hydroxybenzoate + Pyruvate  (cytosol)
   Genes: 1116170.3.4254_1.peg

16. Hydroxybenzoate octaprenyltransferase, EC 2.5.1.39
   4-hydroxybenzoate + all-trans-Octaprenyl diphosphate → 3-Octaprenyl-4-hydroxybenzoate + Diphosphate  (cytosol)
   Genes: 1116170.3.4255_4.peg

17. Octaprenyl-hydroxybenzoate decarboxylase, EC 4.1.1.-
   3-Octaprenyl-4-hydroxybenzoate + proton → 2-Octaprenylphenol + Carbon dioxide  (cytosol)
   Genes: 1116170.3.4037_6.peg

18. R04987, EC 1.14.13.-
   2-Octaprenylphenol + proton + Nicotinamide adenine dinucleotide phosphate - reduced + O2 → 2-Octaprenyl-6-hydroxyphenol + Water + Nicotinamide adenine dinucleotide phosphate  (cytosol)
   Genes: 1116170.3.3038.peg

19. 2-Octaprenylphenol hydroxylase (anaerobic)
   2-Octaprenylphenol + 2 ATP + 3 Water + Nicotinamide adenine dinucleotide → 2-Octaprenyl-6-hydroxyphenol + 2 ADP + 3 proton + Nicotinamide adenine dinucleotide - reduced + 2 hydrogenphosphate  (cytosol)

20. 2 succinyl 6 hydroxy 2 4 cyclohexadiene 1 carboxylate synthase, EC 4.2.99.20, 2.2.1.9
   2-Oxoglutarate + proton + Isochorismate ⇌ 2-Succinyl-6-hydroxy-2,4-cyclohexadiene-1-carboxylate + Carbon dioxide + Pyruvate  (cytosol)

21. O-succinylbenzoate-CoA synthase, EC 4.2.1.-
   2-Succinyl-6-hydroxy-2,4-cyclohexadiene-1-carboxylate → Water + o-Succinylbenzoate  (cytosol)
   Genes: 1116170.3.2381.peg

22. o-succinylbenzoate-CoA ligase, EC 6.2.1.26
   ATP + Coenzyme A + o-Succinylbenzoate → AMP + Diphosphate + O-Succinylbenzoyl-CoA  (cytosol)
   Genes: 1116170.3.2380.peg

23. 1,4-dihydroxy-2-naphthoyl-CoA synthase
   proton + O-Succinylbenzoyl-CoA → 1,4-Dihydroxy-2-naphthoyl-CoA + Water  (cytosol)
   Genes: ECP03047779_RS12140

24. 1,4-dihydroxy-2-naphthoyl-CoA hydrolase
   1,4-Dihydroxy-2-naphthoyl-CoA + Water → Coenzyme A + 1,4-Dihydroxy-2-naphthoate + proton  (cytosol)
   Genes: 1116170.3.1807.peg

25. naphthoate synthase, EC 4.1.3.36
   O-Succinylbenzoyl-CoA → Coenzyme A + 1,4-Dihydroxy-2-naphthoate  (cytosol)
   Genes: 1116170.3.2382.peg

26. isochorismate synthase, EC 5.4.99.6
   chorismate ⇌ Isochorismate  (cytosol)
   Genes: 1116170.3.2385.peg

27. 2-succinyl-5-enolpyruvyl-6-hydroxy-3-cyclohexene-1-carboxylic-acid synthase, EC 2.2.1.9
   2-Oxoglutarate + proton + Isochorismate → 2-Succinyl-5-enolpyruvyl-6-hydroxy-3-cyclohexene-1-carboxylate + Carbon dioxide  (cytosol)
   Genes: 1116170.3.2384.peg

28. 2-succinyl-6-hydroxy-2,4-cyclohexadiene-1-carboxylate synthase, EC 4.2.99.20
   2-Succinyl-5-enolpyruvyl-6-hydroxy-3-cyclohexene-1-carboxylate → 2-Succinyl-6-hydroxy-2,4-cyclohexadiene-1-carboxylate + Pyruvate  (cytosol)
   Genes: 1116170.3.2383.peg

Subsystem: Ubiquinone and other terpenoid-quinone biosynthesis